A KEGG organism pathway
Organism: Sinorhizobium prairiense (Prokaryotes > Bacteria > Alphaproteobacteria > Sinorhizobium)
Genes are placed on KEGG's reference pathway by orthology. The organism may not use every step.
Only part of this genome's gene assignments is listed here. (part 1 of 4)

## Reaction sequence 1 (genes listed for only part of it)
(1) 5-Phospho-alpha-D-ribose 1-diphosphate + L-Glutamine <=> 5-Phosphoribosylamine. 5-Phosphoribosylamine + Diphosphate + L-Glutamate <=> L-Glutamine + 5-Phospho-alpha-D-ribose 1-diphosphate + H2O (R01072, EC 2.4.2.14). Catalysed by amidophosphoribosyltransferase: purF (N0Q91_12320).
(2) 5-Phosphoribosylamine <=> 5'-Phosphoribosylglycinamide. Reaction R04144.
(3) 5'-Phosphoribosylglycinamide <=> 5'-Phosphoribosyl-N-formylglycinamide. 10-Formyltetrahydrofolate + 5'-Phosphoribosylglycinamide <=> Tetrahydrofolate + 5'-Phosphoribosyl-N-formylglycinamide (R04325, EC 2.1.2.2). Catalysed by phosphoribosylglycinamide formyltransferase 1: purN (N0Q91_12030).
(4) 5'-Phosphoribosyl-N-formylglycinamide <=> 2-(Formamido)-N1-(5'-phosphoribosyl)acetamidine. ATP + 5'-Phosphoribosyl-N-formylglycinamide + L-Glutamine + H2O <=> ADP + Orthophosphate + 2-(Formamido)-N1-(5'-phosphoribosyl)acetamidine + L-Glutamate (R04463, EC 6.3.5.3). Catalysed by phosphoribosylformylglycinamidine synthase subunit PurS: purS (N0Q91_08655); phosphoribosylformylglycinamidine synthase subunit PurQ / glutaminase: purQ (N0Q91_08650); phosphoribosylformylglycinamidine synthase subunit PurL: purL (N0Q91_08620).
(5) 2-(Formamido)-N1-(5'-phosphoribosyl)acetamidine <=> Aminoimidazole ribotide. ATP + 2-(Formamido)-N1-(5'-phosphoribosyl)acetamidine <=> ADP + Orthophosphate + Aminoimidazole ribotide (R04208, EC 6.3.3.1). Catalysed by phosphoribosylformylglycinamidine cyclo-ligase: purM (N0Q91_12025).
(6) Aminoimidazole ribotide <=> 5-Carboxyamino-1-(5-phospho-D-ribosyl)imidazole. Reaction R07404.
(7) 5-Carboxyamino-1-(5-phospho-D-ribosyl)imidazole <=> 1-(5-Phospho-D-ribosyl)-5-amino-4-imidazolecarboxylate. Reaction R07405.
(8) 1-(5-Phospho-D-ribosyl)-5-amino-4-imidazolecarboxylate <=> 1-(5'-Phosphoribosyl)-5-amino-4-(N-succinocarboxamide)-imidazole. Reaction R04591.
(9) 1-(5'-Phosphoribosyl)-5-amino-4-(N-succinocarboxamide)-imidazole <=> 1-(5'-Phosphoribosyl)-5-amino-4-imidazolecarboxamide. 1-(5'-Phosphoribosyl)-5-amino-4-(N-succinocarboxamide)-imidazole <=> Fumarate + 1-(5'-Phosphoribosyl)-5-amino-4-imidazolecarboxamide (R04559, EC 4.3.2.2). Catalysed by adenylosuccinate lyase: purB (N0Q91_08730).
(10) 1-(5'-Phosphoribosyl)-5-amino-4-imidazolecarboxamide <=> 1-(5'-Phosphoribosyl)-5-formamido-4-imidazolecarboxamide. 10-Formyltetrahydrofolate + 1-(5'-Phosphoribosyl)-5-amino-4-imidazolecarboxamide <=> Tetrahydrofolate + 1-(5'-Phosphoribosyl)-5-formamido-4-imidazolecarboxamide (R04560, EC 2.1.2.3). Catalysed by phosphoribosylaminoimidazolecarboxamide formyltransferase / IMP cyclohydrolase: purH (N0Q91_18010).
(11) 1-(5'-Phosphoribosyl)-5-formamido-4-imidazolecarboxamide <=> IMP. IMP + H2O <=> 1-(5'-Phosphoribosyl)-5-formamido-4-imidazolecarboxamide (R01127, EC 3.5.4.10). Catalysed by phosphoribosylaminoimidazolecarboxamide formyltransferase / IMP cyclohydrolase: purH.

## Reaction sequence 2 (genes listed for only part of it)
(1) 5-Phospho-alpha-D-ribose 1-diphosphate <=> 1-(5-Phospho-D-ribosyl)-ATP. 1-(5-Phospho-D-ribosyl)-ATP + Diphosphate <=> ATP + 5-Phospho-alpha-D-ribose 1-diphosphate (R01071, EC 2.4.2.17). Catalysed by ATP phosphoribosyltransferase: hisG (N0Q91_13950).
(2) 1-(5-Phospho-D-ribosyl)-ATP <=> Phosphoribosyl-AMP. Reaction R04035.
(3) Phosphoribosyl-AMP <=> 5-(5-Phospho-D-ribosylaminoformimino)-1-(5-phosphoribosyl)-imidazole-4-carboxamide. Phosphoribosyl-AMP + H2O <=> 5-(5-Phospho-D-ribosylaminoformimino)-1-(5-phosphoribosyl)-imidazole-4-carboxamide (R04037, EC 3.5.4.19). Catalysed by phosphoribosyl-AMP cyclohydrolase: hisI (N0Q91_10665).
(4) 5-(5-Phospho-D-ribosylaminoformimino)-1-(5-phosphoribosyl)-imidazole-4-carboxamide <=> N-(5'-Phospho-D-1'-ribulosylformimino)-5-amino-1-(5''-phospho-D-ribosyl)-4-imidazolecarboxamide. Reaction R04640.
(5) N-(5'-Phospho-D-1'-ribulosylformimino)-5-amino-1-(5''-phospho-D-ribosyl)-4-imidazolecarboxamide <=> D-erythro-1-(Imidazol-4-yl)glycerol 3-phosphate. Reaction R04558.
(6) D-erythro-1-(Imidazol-4-yl)glycerol 3-phosphate <=> 3-(Imidazol-4-yl)-2-oxopropyl phosphate. Reaction R03457.
(7) 3-(Imidazol-4-yl)-2-oxopropyl phosphate <=> L-Histidinol phosphate. Reaction R03243.
(8) L-Histidinol phosphate <=> L-Histidinol. L-Histidinol phosphate + H2O <=> L-Histidinol + Orthophosphate (R03013, EC 3.1.3.15). Catalysed by histidinol-phosphatase: hisN (N0Q91_03475).
(9) L-Histidinol <=> L-Histidinal. L-Histidinol + NAD+ <=> L-Histidinal + NADH + H+ (R03012, EC 1.1.1.23). Catalysed by histidinol dehydrogenase: hisD (N0Q91_14965).
(10) L-Histidinal <=> L-Histidine. L-Histidinal + H2O + NAD+ <=> L-Histidine + NADH + H+ (R01163, EC 1.1.1.23). Catalysed by histidinol dehydrogenase: hisD.

## Reaction sequence 3
(1) beta-D-Glucose 6-phosphate <=> D-Glucono-1,5-lactone 6-phosphate. beta-D-Glucose 6-phosphate + NADP+ <=> D-Glucono-1,5-lactone 6-phosphate + NADPH + H+ (R02736, EC 1.1.1.363, 1.1.1.49). Catalysed by glucose-6-phosphate 1-dehydrogenase: zwf (N0Q91_14500). Alternatively: beta-D-Glucose 6-phosphate + NAD+ <=> D-Glucono-1,5-lactone 6-phosphate + NADH + H+ (R10907, EC 1.1.1.363). Catalysed by glucose-6-phosphate 1-dehydrogenase: zwf.
(2) D-Glucono-1,5-lactone 6-phosphate <=> 6-Phospho-D-gluconate. D-Glucono-1,5-lactone 6-phosphate + H2O <=> 6-Phospho-D-gluconate (R02035, EC 3.1.1.31). Catalysed by 6-phosphogluconolactonase: pgl (N0Q91_14505).
(3) 6-Phospho-D-gluconate <=> D-Ribulose 5-phosphate. 6-Phospho-D-gluconate + NADP+ <=> D-Ribulose 5-phosphate + CO2 + NADPH + H+ (R01528, EC 1.1.1.44). Catalysed by 6-phosphogluconate dehydrogenase: gndA (N0Q91_07845). Alternatively: 6-Phospho-D-gluconate + NAD+ <=> D-Ribulose 5-phosphate + CO2 + NADH + H+ (R10221, EC 1.1.1.343). Catalysed by 6-phosphogluconate dehydrogenase: gndA.

## Reaction sequence 4 (genes listed for only part of it)
(1) D-Fructose 6-phosphate + D-Glyceraldehyde 3-phosphate <=> D-Erythrose 4-phosphate + D-Xylulose 5-phosphate (R01067, EC 2.2.1.1). Catalysed by transketolase: tkt (N0Q91_03835), tkt (N0Q91_26805).
(2) D-Erythrose 4-phosphate + D-Fructose 6-phosphate <=> Sedoheptulose 7-phosphate + D-Glyceraldehyde 3-phosphate. Sedoheptulose 7-phosphate + D-Glyceraldehyde 3-phosphate <=> D-Erythrose 4-phosphate + D-Fructose 6-phosphate (R08575, EC 2.2.1.2). Catalysed by transaldolase: fsa (N0Q91_19240).
(3) Sedoheptulose 7-phosphate + D-Glyceraldehyde 3-phosphate <=> D-Ribose 5-phosphate + D-Xylulose 5-phosphate (R01641, EC 2.2.1.1). Catalysed by transketolase: tkt.
(4) D-Xylulose 5-phosphate <=> D-Ribulose 5-phosphate. Reaction R01529.
(5) D-Ribulose 5-phosphate <=> D-Ribose 5-phosphate. D-Ribose 5-phosphate <=> D-Ribulose 5-phosphate (R01056, EC 5.3.1.6). Catalysed by ribose 5-phosphate isomerase A: rpiA (N0Q91_08260); ribose 5-phosphate isomerase B: rpiB (N0Q91_27645).

## Reaction sequence 5 (genes listed for only part of it)
(1) L-Threonine <=> 2-Oxobutanoate. L-Threonine <=> 2-Oxobutanoate + Ammonia (R00996, EC 4.3.1.19). Catalysed by threonine dehydratase: N0Q91_19660.
(2) 2-Oxobutanoate <=> (S)-2-Aceto-2-hydroxybutanoate. Pyruvate + 2-Oxobutanoate <=> (S)-2-Aceto-2-hydroxybutanoate + CO2 (R08648, EC 2.2.1.6). Catalysed by acetolactate synthase I/III small subunit: ilvN (N0Q91_06950).
(3) (S)-2-Aceto-2-hydroxybutanoate <=> (R)-3-Hydroxy-3-methyl-2-oxopentanoate (R05069, EC 1.1.1.86). Catalysed by ketol-acid reductoisomerase: ilvC (N0Q91_07170).
(4) (R)-3-Hydroxy-3-methyl-2-oxopentanoate => (R)-2,3-Dihydroxy-3-methylpentanoate. (R)-2,3-Dihydroxy-3-methylpentanoate + NADP+ <=> (R)-3-Hydroxy-3-methyl-2-oxopentanoate + NADPH + H+ (R05068, EC 1.1.1.86). Catalysed by ketol-acid reductoisomerase: ilvC.
(5) (R)-2,3-Dihydroxy-3-methylpentanoate <=> (S)-3-Methyl-2-oxopentanoic acid. Reaction R05070.
(6) (S)-3-Methyl-2-oxopentanoic acid <=> L-Isoleucine. Reaction R02199.

## Reaction sequence 6
(1) 3-Methyl-2-oxobutanoic acid + Acetyl-CoA <=> alpha-Isopropylmalate. alpha-Isopropylmalate + CoA <=> Acetyl-CoA + 3-Methyl-2-oxobutanoic acid + H2O (R01213, EC 2.3.3.13). Catalysed by 2-isopropylmalate synthase: leuA (N0Q91_05530).
(2) alpha-Isopropylmalate => (2R,3S)-3-Isopropylmalate. alpha-Isopropylmalate <=> 2-Isopropylmaleate + H2O (R03968, EC 4.2.1.33). Catalysed by 3-isopropylmalate/(R)-2-methylmalate dehydratase small subunit: leuD (N0Q91_18780). Then: (2R,3S)-3-Isopropylmalate <=> 2-Isopropylmaleate + H2O (R04001, EC 4.2.1.33). Catalysed by 3-isopropylmalate/(R)-2-methylmalate dehydratase small subunit: leuD.
(3) (2R,3S)-3-Isopropylmalate <=> 4-Methyl-2-oxopentanoate. (2R,3S)-3-Isopropylmalate + NAD+ <=> (2S)-2-Isopropyl-3-oxosuccinate + NADH + H+ (R04426, EC 1.1.1.85). Catalysed by 3-isopropylmalate dehydrogenase: leuB (N0Q91_18060). Then: 4-Methyl-2-oxopentanoate + CO2 <=> (2S)-2-Isopropyl-3-oxosuccinate (R01652). Non-enzymatic.

## Reaction sequence 7 (genes listed for only part of it)
(1) GTP <=> Formamidopyrimidine nucleoside triphosphate. Reaction R00428.
(2) Formamidopyrimidine nucleoside triphosphate <=> 2,5-Diaminopyrimidine nucleoside triphosphate. Reaction R05046.
(3) 2,5-Diaminopyrimidine nucleoside triphosphate <=> 2,5-Diamino-6-(5'-triphosphoryl-3',4'-trihydroxy-2'-oxopentyl)-amino-4-oxopyrimidine. Reaction R05048.
(4) 2,5-Diamino-6-(5'-triphosphoryl-3',4'-trihydroxy-2'-oxopentyl)-amino-4-oxopyrimidine <=> 7,8-Dihydroneopterin 3'-triphosphate. Reaction R04639.
(5) 7,8-Dihydroneopterin 3'-triphosphate <=> 6-Carboxy-5,6,7,8-tetrahydropterin. 7,8-Dihydroneopterin 3'-triphosphate + H2O <=> 6-Carboxy-5,6,7,8-tetrahydropterin + Acetaldehyde + Triphosphate (R09959, EC 4.1.2.50). Catalysed by 6-pyruvoyltetrahydropterin/6-carboxytetrahydropterin synthase: queD (N0Q91_29985).
(6) 6-Carboxy-5,6,7,8-tetrahydropterin <=> 7-Carboxy-7-carbaguanine. 6-Carboxy-5,6,7,8-tetrahydropterin <=> 7-Carboxy-7-carbaguanine + Ammonia (R10002, EC 4.3.99.3). Catalysed by 7-carboxy-7-deazaguanine synthase: queE (N0Q91_29990).
(7) 7-Carboxy-7-carbaguanine <=> 7-Cyano-7-carbaguanine. 2 ATP + Ammonia + 7-Carboxy-7-carbaguanine <=> 2 AMP + 2 Diphosphate + 7-Cyano-7-carbaguanine (R09978, EC 6.3.4.20). Catalysed by 7-cyano-7-deazaguanine synthase: queC (N0Q91_29980).
(8) 7-Cyano-7-carbaguanine <=> 7-Aminomethyl-7-carbaguanine. 7-Aminomethyl-7-carbaguanine + 2 NADP+ <=> 7-Cyano-7-carbaguanine + 2 NADPH + 2 H+ (R07605, EC 1.7.1.13). Catalysed by 7-cyano-7-deazaguanine reductase: queF (N0Q91_05510).

## Reaction sequence 8
(1) Nitrate <=> Nitrite. Nitrite + Acceptor + H2O <=> Nitrate + Reduced acceptor (R00798, EC 1.7.99.-). Catalysed by nitrate reductase (cytochrome): napA (N0Q91_22925).
(2) Nitrite <=> Ammonia. Ammonia + 3 NAD+ + 2 H2O <=> Nitrite + 3 NADH + 3 H+ (R00787, EC 1.7.1.4). Catalysed by nitrite reductase [NAD(P)H] large subunit: nirB (N0Q91_23545). Alternatively: Ammonia + 3 NADP+ + 2 H2O <=> Nitrite + 3 NADPH + 3 H+ (R00789, EC 1.7.1.4). Catalysed by nitrite reductase [NAD(P)H] large subunit: nirB.

## Reaction sequence 9 (genes listed for only part of it)
(1) D-Fructose 6-phosphate <=> D-Glucosamine 6-phosphate. Reaction R00768.
(2) D-Glucosamine 6-phosphate <=> alpha-D-Glucosamine 1-phosphate. Reaction R02060.
(3) alpha-D-Glucosamine 1-phosphate <=> N-Acetyl-alpha-D-glucosamine 1-phosphate. Acetyl-CoA + alpha-D-Glucosamine 1-phosphate <=> CoA + N-Acetyl-alpha-D-glucosamine 1-phosphate (R05332, EC 2.3.1.157). Catalysed by bifunctional UDP-N-acetylglucosamine pyrophosphorylase / glucosamine-1-phosphate N-acetyltransferase: glmU (N0Q91_09295).
(4) N-Acetyl-alpha-D-glucosamine 1-phosphate <=> UDP-N-acetyl-alpha-D-glucosamine. UTP + N-Acetyl-alpha-D-glucosamine 1-phosphate <=> Diphosphate + UDP-N-acetyl-alpha-D-glucosamine (R00416, EC 2.7.7.23). Catalysed by bifunctional UDP-N-acetylglucosamine pyrophosphorylase / glucosamine-1-phosphate N-acetyltransferase: glmU.
(5) UDP-N-acetyl-alpha-D-glucosamine <=> UDP-N-acetyl-3-(1-carboxyvinyl)-D-glucosamine. Phosphoenolpyruvate + UDP-N-acetyl-alpha-D-glucosamine <=> UDP-N-acetyl-3-(1-carboxyvinyl)-D-glucosamine + Orthophosphate (R00660, EC 2.5.1.7). Catalysed by UDP-N-acetylglucosamine 1-carboxyvinyltransferase: murA (N0Q91_14975).
(6) UDP-N-acetyl-3-(1-carboxyvinyl)-D-glucosamine <=> UDP-N-acetylmuramate. Reaction R03191 or R03192.

## Reaction sequence 10 (genes listed for only part of it)
(1) IMP <=> N6-(1,2-Dicarboxyethyl)-AMP. Reaction R01135.
(2) N6-(1,2-Dicarboxyethyl)-AMP <=> AMP. N6-(1,2-Dicarboxyethyl)-AMP <=> Fumarate + AMP (R01083, EC 4.3.2.2). Catalysed by adenylosuccinate lyase: purB.
(3) AMP => ADP. Reaction R00127 or R00333.
(4) ADP <=> ATP. ATP + NDP <=> ADP + Nucleoside triphosphate (R00331, EC 2.7.4.6). Catalysed by nucleoside-diphosphate kinase: ndk (N0Q91_12120).

## Reaction sequence 11
(1) L-Arginine <=> L-Ornithine. L-Arginine + H2O <=> L-Ornithine + Urea (R00551, EC 3.5.3.1). Catalysed by arginase: rocF (N0Q91_19420), N0Q91_22640.
(2) L-Ornithine <=> Putrescine. L-Ornithine <=> Putrescine + CO2 (R00670, EC 4.1.1.17). Catalysed by ornithine decarboxylase: odc2 (N0Q91_03225), speC (N0Q91_23040).

## Reaction sequence 12 (genes listed for only part of it)
(1) Octanoyl-[acp] <=> [Lipoyl-carrier protein E2]-N6-octanoyl-L-lysine. Reaction R12427.
(2) [Lipoyl-carrier protein E2]-N6-octanoyl-L-lysine <=> Enzyme N6-(dihydrolipoyl)lysine. [Lipoyl-carrier protein E2]-N6-octanoyl-L-lysine + [Fe-S] cluster scaffold protein carrying a [4Fe-4S]2+ cluster + 2 S-Adenosyl-L-methionine + 2 Reduced [2Fe-2S] ferredoxin + 8 H+ <=> Enzyme N6-(dihydrolipoyl)lysine + [Fe-S] cluster scaffold protein + 2 Hydrogen sulfide + 4 Fe2+ + 2 L-Methionine + 2 5'-Deoxyadenosine + 2 Oxidized [2Fe-2S] ferredoxin (R12423, EC 2.8.1.8). Catalysed by lipoyl synthase: lipA (N0Q91_10500).
(3) From the substrate of step 1: Octanoyl-[acp] <=> [Glycine cleavage system H]-N6-octanoyl-L-lysine. Reaction R12428.
(4) [Glycine cleavage system H]-N6-octanoyl-L-lysine <=> Dihydrolipoylprotein. [Glycine cleavage system H]-N6-octanoyl-L-lysine + [Fe-S] cluster scaffold protein carrying a [4Fe-4S]2+ cluster + 2 S-Adenosyl-L-methionine + 2 Reduced [2Fe-2S] ferredoxin + 8 H+ <=> Dihydrolipoylprotein + [Fe-S] cluster scaffold protein + 2 Hydrogen sulfide + 4 Fe2+ + 2 L-Methionine + 2 5'-Deoxyadenosine + 2 Oxidized [2Fe-2S] ferredoxin (R12424, EC 2.8.1.8). Catalysed by lipoyl synthase: lipA.

## Reaction sequence 13
(1) L-Proline <=> (S)-1-Pyrroline-5-carboxylate. L-Proline + Quinone <=> (S)-1-Pyrroline-5-carboxylate + Hydroquinone (R01253, EC 1.5.5.2). Catalysed by RHH-type transcriptional regulator, proline utilization regulon repressor / proline dehydrogenase / delta 1-pyrroline-5-carboxylate dehydrogenase: putA (N0Q91_15580).
(2) (S)-1-Pyrroline-5-carboxylate <=> L-Glutamate 5-semialdehyde. L-Glutamate 5-semialdehyde <=> (S)-1-Pyrroline-5-carboxylate + H2O (R03314). Non-enzymatic.
(3) L-Glutamate 5-semialdehyde <=> L-Glutamate. L-Glutamate 5-semialdehyde + NADP+ + H2O <=> L-Glutamate + NADPH + H+ (R13148, EC 1.2.1.88). Catalysed by RHH-type transcriptional regulator, proline utilization regulon repressor / proline dehydrogenase / delta 1-pyrroline-5-carboxylate dehydrogenase: putA.

## Reaction sequence 14 (genes listed for only part of it)
(1) UDP-glucose <=> UDP-glucuronate. UDP-glucose + H2O + 2 NAD+ <=> UDP-glucuronate + 2 NADH + 2 H+ (R00286, EC 1.1.1.22). Catalysed by UDPglucose 6-dehydrogenase: rkpK (N0Q91_12515).
(2) UDP-glucuronate <=> UDP-D-xylose. Reaction R01384.
(3) UDP-D-xylose <=> UDP-L-arabinose. UDP-L-arabinose <=> UDP-D-xylose (R01473, EC 5.1.3.5). Catalysed by UDP-arabinose 4-epimerase: galE (N0Q91_28045).

## Reaction sequence 15 (genes listed for only part of it)
(1) beta-D-Glucose 6-phosphate <=> D-Glucono-1,5-lactone 6-phosphate. Reaction R02736 (zwf), as in step 1 of reaction sequence 3. Alternatively: Reaction R10907 (zwf), as in step 1 of reaction sequence 3.
(2) D-Glucono-1,5-lactone 6-phosphate <=> 6-Phospho-D-gluconate. Reaction R02035 (pgl), as in step 2 of reaction sequence 3.
(3) 6-Phospho-D-gluconate <=> D-Ribulose 5-phosphate. Reaction R01528 (gndA), as in step 3 of reaction sequence 3. Alternatively: Reaction R10221 (gndA), as in step 3 of reaction sequence 3.
(4) D-Ribulose 5-phosphate <=> D-Xylulose 5-phosphate. Reaction R01529.
(5) From the product of step 3: D-Ribulose 5-phosphate <=> D-Ribose 5-phosphate. Reaction R01056 (rpiA, rpiB), as in step 5 of reaction sequence 4.
(6) D-Ribose 5-phosphate + D-Xylulose 5-phosphate <=> Sedoheptulose 7-phosphate + D-Glyceraldehyde 3-phosphate. Reaction R01641 (tkt), as in step 3 of reaction sequence 4.
(7) Sedoheptulose 7-phosphate + D-Glyceraldehyde 3-phosphate <=> D-Erythrose 4-phosphate + D-Fructose 6-phosphate. Reaction R08575 (fsa), as in step 2 of reaction sequence 4.
(8) D-Erythrose 4-phosphate + D-Xylulose 5-phosphate <=> D-Fructose 6-phosphate + D-Glyceraldehyde 3-phosphate. Reaction R01067 (tkt), as in step 1 of reaction sequence 4.
(9) D-Fructose 6-phosphate <=> alpha-D-Glucose 6-phosphate. alpha-D-Glucose 6-phosphate <=> D-Fructose 6-phosphate (R13199, EC 5.3.1.9). Catalysed by glucose-6-phosphate isomerase: pgi (N0Q91_01505).
(10) alpha-D-Glucose 6-phosphate <=> beta-D-Glucose 6-phosphate (R02739, EC 5.3.1.9). Catalysed by glucose-6-phosphate isomerase: pgi.

## Reaction sequence 16 (genes listed for only part of it)
(1) Uroporphyrinogen III <=> Precorrin 2. 2 S-Adenosyl-L-methionine + Uroporphyrinogen III <=> 2 S-Adenosyl-L-homocysteine + Precorrin 2 (R03194, EC 2.1.1.107). Catalysed by uroporphyrin-III C-methyltransferase: cobA (N0Q91_07775).
(2) Precorrin 2 <=> Precorrin 3A. Reaction R03948.
(3) Precorrin 3A <=> Precorrin 3B. Precorrin 3A + Oxygen + NADH + H+ <=> Precorrin 3B + NAD+ + H2O (R05217, EC 1.14.13.83). Catalysed by precorrin-3B synthase: cobG (N0Q91_02985).
(4) Precorrin 3B <=> Precorrin 4. Reaction R05180.
(5) Precorrin 4 <=> Precorrin 5. S-Adenosyl-L-methionine + Precorrin 4 <=> S-Adenosyl-L-homocysteine + Precorrin 5 (R05181, EC 2.1.1.133). Catalysed by precorrin-4/cobalt-precorrin-4 C11-methyltransferase: cobM (N0Q91_03015).
(6) Precorrin 5 <=> Precorrin 6X. Precorrin 6X + Acetate + S-Adenosyl-L-homocysteine <=> Precorrin 5 + S-Adenosyl-L-methionine + H2O (R05219, EC 2.1.1.152). Catalysed by precorrin-6A synthase: cobF (N0Q91_02980).
(7) Precorrin 6X <=> Precorrin 6Y. Reaction R05150.
(8) Precorrin 6Y <=> Precorrin 8X. 2 S-Adenosyl-L-methionine + Precorrin 6Y <=> 2 S-Adenosyl-L-homocysteine + Precorrin 8X + CO2 (R05149, EC 2.1.1.132). Catalysed by precorrin-6B C5,15-methyltransferase / cobalt-precorrin-6B C5,C15-methyltransferase: cbiE (N0Q91_03010).
(9) Precorrin 8X <=> Hydrogenobyrinate (R05177, EC 5.4.99.61). Catalysed by precorrin-8X/cobalt-precorrin-8 methylmutase: N0Q91_02990.
(10) Hydrogenobyrinate <=> Hydrogenobyrinate a,c diamide. Reaction R05224.
(11) Hydrogenobyrinate a,c diamide <=> Cob(II)yrinate a,c diamide. Hydrogenobyrinate a,c diamide + Cobalt ion + ATP + H2O <=> Cob(II)yrinate a,c diamide + Orthophosphate + ADP + H+ (R05227, EC 6.6.1.2). Catalysed by cobaltochelatase CobT: cobT (N0Q91_04305).

## Reaction sequence 17 (genes listed for only part of it)
(1) L-Glutamate <=> L-Glutamyl-tRNA(Glu). tRNA(Glu) + L-Glutamate + ATP <=> L-Glutamyl-tRNA(Glu) + Diphosphate + AMP (R05578, EC 6.1.1.17). Catalysed by glutamyl-tRNA synthetase: gltX (N0Q91_03095).
(2) L-Glutamyl-tRNA(Glu) <=> (S)-4-Amino-5-oxopentanoate. Reaction R04109.
(3) (S)-4-Amino-5-oxopentanoate <=> 5-Aminolevulinate. Reaction R02272.
(4) 5-Aminolevulinate <=> Porphobilinogen. 2 5-Aminolevulinate <=> Porphobilinogen + 2 H2O (R00036, EC 4.2.1.24). Catalysed by porphobilinogen synthase: hemB (N0Q91_11925).
(5) Porphobilinogen <=> Hydroxymethylbilane. 4 Porphobilinogen + H2O <=> Hydroxymethylbilane + 4 Ammonia (R00084, EC 2.5.1.61). Catalysed by hydroxymethylbilane synthase: hemC (N0Q91_19055).
(6) Hydroxymethylbilane <=> Uroporphyrinogen III. Reaction R03165.
(7) Uroporphyrinogen III <=> Coproporphyrinogen III. Uroporphyrinogen III <=> Coproporphyrinogen III + 4 CO2 (R03197, EC 4.1.1.37). Catalysed by uroporphyrinogen decarboxylase: hemE (N0Q91_17915).
(8) Coproporphyrinogen III <=> Protoporphyrinogen IX. Coproporphyrinogen III + Oxygen <=> Protoporphyrinogen IX + 2 CO2 + 2 H2O (R03220, EC 1.3.3.3). Catalysed by coproporphyrinogen III oxidase: hemF (N0Q91_08395).
(9) Protoporphyrinogen IX <=> Protoporphyrin. Reaction R03222 or R09489 or R12605.
(10) Protoporphyrin <=> Heme. Reaction R00310.

## Reaction sequence 18 (genes listed for only part of it)
(1) ADP <=> dADP. Reaction R02017.
(2) dADP <=> dATP. ATP + dADP <=> ADP + dATP (R01137, EC 2.7.4.6). Catalysed by nucleoside-diphosphate kinase: ndk.
(3) New starting compound: GDP <=> dGDP. Reaction R02019.
(4) dGDP <=> dGTP. ATP + dGDP <=> ADP + dGTP (R01857, EC 2.7.4.6). Catalysed by nucleoside-diphosphate kinase: ndk.
(5) New starting compound: CDP <=> dCDP. Reaction R02024.
(6) dCDP <=> dCTP. ATP + dCDP <=> ADP + dCTP (R02326, EC 2.7.4.6). Catalysed by nucleoside-diphosphate kinase: ndk.
(7) New starting compound: UDP <=> dUDP. Reaction R02018.
(8) dUDP <=> dUTP. ATP + dUDP <=> ADP + dUTP (R02331, EC 2.7.4.6). Catalysed by nucleoside-diphosphate kinase: ndk.

## Reaction sequence 19 (genes listed for only part of it)
(1) Acetyl-CoA + Oxaloacetate <=> Citrate. Citrate + CoA <=> Acetyl-CoA + H2O + Oxaloacetate (R00351, EC 2.3.3.1). Catalysed by citrate synthase: gltA (N0Q91_10195).
(2) Citrate <=> cis-Aconitate. Reaction R01325.
(3) cis-Aconitate <=> Isocitrate. Reaction R01900.
(4) Isocitrate <=> Glyoxylate. Isocitrate <=> Succinate + Glyoxylate (R00479, EC 4.1.3.1). Catalysed by isocitrate/methylisocitrate lyase: aceA (N0Q91_14430).
(5) Acetyl-CoA + Glyoxylate <=> (S)-Malate. L-Malyl-CoA <=> Acetyl-CoA + Glyoxylate (R00473, EC 4.1.3.24). Catalysed by malyl-CoA/(S)-citramalyl-CoA lyase: N0Q91_22890. Then: L-Malyl-CoA + H2O <=> (S)-Malate + CoA (R10612).
(6) (S)-Malate <=> Oxaloacetate. (S)-Malate + NAD+ <=> Oxaloacetate + NADH + H+ (R00342, EC 1.1.1.37). Catalysed by malate dehydrogenase: mdh (N0Q91_19175).

## Reaction sequence 20 (genes listed for only part of it)
(1) UMP <=> UDP. ATP + UMP <=> ADP + UDP (R00158, EC 2.7.4.22). Catalysed by uridylate kinase: pyrH (N0Q91_10250).
(2) UDP <=> UTP. ATP + UDP <=> ADP + UTP (R00156, EC 2.7.4.6). Catalysed by nucleoside-diphosphate kinase: ndk.
(3) UTP <=> CTP. Reaction R00571 or R00573.
(4) CTP <=> CDP. ATP + CDP <=> ADP + CTP (R00570, EC 2.7.4.6). Catalysed by nucleoside-diphosphate kinase: ndk.

## Reaction sequence 21 (genes listed for only part of it)
(1) Glycine + Lipoylprotein <=> [Protein]-S8-aminomethyldihydrolipoyllysine + CO2. Reaction R03425.
(2) [Protein]-S8-aminomethyldihydrolipoyllysine + Tetrahydrofolate <=> Dihydrolipoylprotein + 5,10-Methylenetetrahydrofolate + Ammonia (R04125, EC 2.1.2.10). Catalysed by glycine cleavage system T protein (aminomethyltransferase): gcvT (N0Q91_09990).
(3) Dihydrolipoylprotein <=> Lipoylprotein. Dihydrolipoylprotein + NAD+ <=> Lipoylprotein + NADH + H+ (R03815, EC 1.8.1.4). Catalysed by dihydrolipoyl dehydrogenase: lpdA (N0Q91_02925), lpdA (N0Q91_10510), lpdA (N0Q91_19215).
(4) From the substrate of step 2: Glycine + Tetrahydrofolate <=> Ammonia + 5,10-Methylenetetrahydrofolate. Glycine + Tetrahydrofolate + NAD+ <=> 5,10-Methylenetetrahydrofolate + Ammonia + CO2 + NADH + H+ (R01221, EC 1.4.1.27). Catalysed by dihydrolipoyl dehydrogenase: lpdA; glycine cleavage system T protein (aminomethyltransferase): gcvT; glycine cleavage system H protein: gcvH (N0Q91_09995).

## Reaction sequence 22 (genes listed for only part of it)
(1) GMP <=> Guanosine. GMP + H2O <=> Guanosine + Orthophosphate (R01227, EC 3.1.3.5). Catalysed by 5'/3'-nucleotidase: surE (N0Q91_10075).
(2) Guanosine <=> Guanine. Guanosine + Orthophosphate <=> Guanine + alpha-D-Ribose 1-phosphate (R02147, EC 2.4.2.1). Catalysed by purine-nucleoside phosphorylase: N0Q91_17275.
(3) Guanine <=> Xanthine. Guanine + H2O <=> Xanthine + Ammonia (R01676, EC 3.5.4.3). Catalysed by guanine deaminase: guaD (N0Q91_23700), guaD (N0Q91_29750).
(4) Xanthine <=> Urate. Reaction R02103 or R02107.

## Reaction sequence 23 (genes listed for only part of it)
(1) Ammonia <=> L-Glutamine. ATP + L-Glutamate + Ammonia <=> ADP + Orthophosphate + L-Glutamine (R00253, EC 6.3.1.2). Catalysed by glutamine synthetase: N0Q91_06440.
(2) L-Glutamine <=> Carbamoyl phosphate. 2 ATP + L-Glutamine + HCO3- + H2O <=> 2 ADP + Orthophosphate + L-Glutamate + Carbamoyl phosphate (R00575, EC 6.3.5.5). Catalysed by carbamoyl-phosphate synthase large subunit: carB (N0Q91_09845); carbamoyl-phosphate synthase small subunit: carA (N0Q91_05805).
(3) Carbamoyl phosphate <=> L-Citrulline. Reaction R01398.
(4) L-Citrulline <=> N-(L-Arginino)succinate. Reaction R01954.
(5) N-(L-Arginino)succinate <=> L-Arginine. N-(L-Arginino)succinate <=> Fumarate + L-Arginine (R01086, EC 4.3.2.1). Catalysed by argininosuccinate lyase: argH (N0Q91_04420).
(6) L-Arginine <=> CO2 + Ammonia. Reaction R13308.

## Reaction sequence 24 (genes listed for only part of it)
(1) L-Methionine <=> S-Adenosyl-L-methionine. Orthophosphate + Diphosphate + S-Adenosyl-L-methionine <=> ATP + L-Methionine + H2O (R00177, EC 2.5.1.6). Catalysed by S-adenosylmethionine synthetase: metK (N0Q91_15875).
(2) S-Adenosyl-L-methionine <=> S-Adenosyl-L-homocysteine. Reaction R04858.
(3) S-Adenosyl-L-homocysteine <=> L-Homocysteine. S-Adenosyl-L-homocysteine + H2O <=> Adenosine + L-Homocysteine (R00192, EC 3.13.2.1). Catalysed by adenosylhomocysteinase: ahcY (N0Q91_17730).

The pathway described above: Metabolic pathways - Sinorhizobium prairiense
KEGG pathway spre01100
Class: Pathway map
